One subsystem of Nostoc-punctiforme (paromita98/RECONSTRUCTION-OF-GENOME-SCALE-METABOLIC-MODEL), a genome-scale metabolic model of Nostoc punctiforme: 18 reactions and 1 gene.

1. 3beta-Hydroxyandrost-5-en-17-one:NAD+ 3-oxidoreductase/delta5-delta-4 isomerase, EC 5.3.3.1
   NAD + DHA <-> H+ + NADH + Androstenedione  (cytosol)
   Genes: NC_010628_1_8072991_8071549

2. 3beta-Hydroxyandrost-5-en-17-one:NADP+ 3-oxidoreductase, EC 5.3.3.1
   NADP + DHA <-> H+ + NADPH + Androstenedione  (cytosol)
   Genes: NC_010628_1_8072991_8071549

3. Pregnenolone:NAD+ 3-oxidoreductase, EC 5.3.3.1
   NAD + Pregnenolone <-> H+ + NADH + Progesterone  (cytosol)
   Genes: NC_010628_1_8072991_8071549

4. Pregnenolone:NADP+ 3-oxidoreductase, EC 5.3.3.1
   NADP + Pregnenolone <-> H+ + NADPH + Progesterone  (cytosol)
   Genes: NC_010628_1_8072991_8071549

5. Testosterone delta5-delat4-isomerase, EC 5.3.3.1
   H+ + NADH + Testosterone <-> NAD + Androstenediol  (cytosol)
   Genes: NC_010628_1_8072991_8071549

6. Testosterone delta5-delat4-isomerase, EC 5.3.3.1
   H+ + NADPH + Testosterone <-> NADP + Androstenediol  (cytosol)
   Genes: NC_010628_1_8072991_8071549

7. 3-Oxo-delta5-steroid delta5-delat4-isomerase, EC 5.3.3.1
   3-Oxo-delta5-steroid <-> 3-Oxo-delta4-steroid  (cytosol)
   Genes: NC_010628_1_8072991_8071549

8. Cortisol delta5-delat4-isomerase, EC 5.3.3.1
   H+ + NADH + Cortisol <-> NAD + 11beta,17alpha,21-Trihydroxypregnenolone  (cytosol)
   Genes: NC_010628_1_8072991_8071549

9. Cortisol delta5-delat4-isomerase, EC 5.3.3.1
   H+ + NADPH + Cortisol <-> NADP + 11beta,17alpha,21-Trihydroxypregnenolone  (cytosol)
   Genes: NC_010628_1_8072991_8071549

10. 17alpha-Hydroxypregnenolone:NAD+ 3-oxidoreductase, EC 5.3.3.1
   NAD + 17alpha-Hydroxypregnenolone <-> H+ + NADH + 17alpha-Hydroxyprogesterone  (cytosol)
   Genes: NC_010628_1_8072991_8071549

11. 17alpha-Hydroxypregnenolone:NADP+ 3-oxidoreductase, EC 5.3.3.1
   NADP + 17alpha-Hydroxypregnenolone <-> H+ + NADPH + 17alpha-Hydroxyprogesterone  (cytosol)
   Genes: NC_010628_1_8072991_8071549

12. 21-Hydroxypregnenolone:NAD+ 3-oxidoreductase, EC 5.3.3.1
   NAD + 21-Hydroxypregnenolone <-> H+ + NADH + DOC  (cytosol)
   Genes: NC_010628_1_8072991_8071549

13. 21-Hydroxypregnenolone:NADP+ 3-oxidoreductase, EC 5.3.3.1
   NADP + 21-Hydroxypregnenolone <-> H+ + NADPH + DOC  (cytosol)
   Genes: NC_010628_1_8072991_8071549

14. 16alpha-Hydroxyandrost-4-ene-3,17-dione delta5-delat4-isomerase, EC 5.3.3.1
   H+ + NADH + 4-Androsten-16alpha-ol-3,17-dione <-> NAD + 16alpha-Hydroxydehydroepiandrosterone  (cytosol)
   Genes: NC_010628_1_8072991_8071549

15. 16alpha-Hydroxyandrost-4-ene-3,17-dione delta5-delat4-isomerase, EC 5.3.3.1
   H+ + NADPH + 4-Androsten-16alpha-ol-3,17-dione <-> NADP + 16alpha-Hydroxydehydroepiandrosterone  (cytosol)
   Genes: NC_010628_1_8072991_8071549

16. 11-Deoxycortisol delta5-delat4-isomerase, EC 5.3.3.1
   H+ + NADH + Cortodoxone <-> NAD + 17alpha,21-Dihydroxypregnenolone  (cytosol)
   Genes: NC_010628_1_8072991_8071549

17. 11-Deoxycortisol delta5-delat4-isomerase, EC 5.3.3.1
   H+ + NADPH + Cortodoxone <-> NADP + 17alpha,21-Dihydroxypregnenolone  (cytosol)
   Genes: NC_010628_1_8072991_8071549

18. Delta5-3-ketosteroid isomerase, EC 5.3.3.1
   Campesterol <-> Campest-4-en-3beta-ol  (cytosol)
   Genes: NC_010628_1_8072991_8071549

Subsystem: cholesterol degradation to androstenedione III (anaerobic)